Galactose metabolism in Blautia nov ERR2230071
Subsystem of AGORA2 Blautia nov ERR2230071, a genome-scale metabolic model of Blautia nov ERR2230071, version 2.01. It holds 5 reactions and 16 genes.

1. Galactitol-1-phosphate dehydrogenase, EC 1.1.1.251
   Galactitol 1-phosphate + NAD+ <-> H+ + NADH + D-Tagatose 6-phosphate  (cytosol)
   Genes: ERR2230071.contigs.RAST.CDS.2063

2. b-galactosidase, EC 3.2.1.23
   H2O + Lactose -> D-Galactose + D-glucose  (cytosol)
   Genes: ERR2230071.contigs.RAST.CDS.4222 or ERR2230071.contigs.RAST.CDS.2090 or ERR2230071.contigs.RAST.CDS.3680 or ERR2230071.contigs.RAST.CDS.1932 or ERR2230071.contigs.RAST.CDS.2091 or ERR2230071.contigs.RAST.CDS.3672 or ERR2230071.contigs.RAST.CDS.4184 or ERR2230071.contigs.RAST.CDS.1420 or ERR2230071.contigs.RAST.CDS.3677 or ERR2230071.contigs.RAST.CDS.2247

3. Galactokinase, EC 2.7.1.6
   ATP + D-Galactose -> ADP + D-galactopyranose 1-phosphate + H+  (cytosol)
   Genes: ERR2230071.contigs.RAST.CDS.2500 or ERR2230071.contigs.RAST.CDS.1485

4. Galactose-1-Phosphate Uridylyltransferase, EC 2.7.7.10, 2.7.7.64
   D-galactopyranose 1-phosphate + H+ + UTP <-> Diphosphate + UDP-D-galactose(2-)  (cytosol)
   Genes: ERR2230071.contigs.RAST.CDS.1627

5. UDPglucose 4-Epimerase, EC 5.1.3.2
   UDPglucose <-> UDP-D-galactose(2-)  (cytosol)
   Genes: ERR2230071.contigs.RAST.CDS.852 or ERR2230071.contigs.RAST.CDS.1706

Genes: ERR2230071.contigs.RAST.CDS.2500, ERR2230071.contigs.RAST.CDS.1485, ERR2230071.contigs.RAST.CDS.1627, ERR2230071.contigs.RAST.CDS.2063, ERR2230071.contigs.RAST.CDS.4222, ERR2230071.contigs.RAST.CDS.2090, ERR2230071.contigs.RAST.CDS.3680, ERR2230071.contigs.RAST.CDS.1932, ERR2230071.contigs.RAST.CDS.2091, ERR2230071.contigs.RAST.CDS.3672, ERR2230071.contigs.RAST.CDS.4184, ERR2230071.contigs.RAST.CDS.1420, ERR2230071.contigs.RAST.CDS.3677, ERR2230071.contigs.RAST.CDS.2247, ERR2230071.contigs.RAST.CDS.852, ERR2230071.contigs.RAST.CDS.1706